Tryptophan metabolism in an organism or community that the file does not name
Subsystem of 1496.5984.PATRIC.KEGGprot.bhi (csbl/cdifficile_diet_interactions), a genome-scale metabolic model of an organism or community that the file does not name. It holds 10 reactions and 11 genes.
The model file names no subsystems; reactions are grouped by the subsystem or pathway that their identifiers have in BiGG, VMH, KEGG or MetaCyc, so a group may be only a fragment of its pathway.
The model names genes by KEGG entries, such as lagg:B0E33_10030. These are probably homologs, not this organism's own genes.

reaction | equation | compartment | EC | gene rule | PMID
rxn38702_c: Indole Acetamide Hydrolase | Indole-3-acetamide + H2O → Indoleacetate + NH3 | cytosol | 3.5.1.4 | lagg:B0E33_10030 or fbt:D770_25305 or vei:Veis_0353 | -
rxn38356_c: 3-Indoleacetonitrile aminohydrolase | 3-Indoleacetonitrile + 2 H2O ⇌ NH3 + Indoleacetate | cytosol | 3.5.5.1 | cdf:CD630_28420 or lrs:PX52LOC_04805 | -
rxn31901_c: Indole-3-acetaldehyde:NAD+ oxidoreductase | Indoleacetaldehyde + H2O + NAD ⇌ NADH + 2 H+ + Indoleacetate | cytosol | 1.2.1.3 | cdf:CD630_22060 | -
rxn02743_c: 2-Aminomuconate Aminohydrolase | o-Aminomuconate + H2O → 4-Oxalocrotonate + NH3 | cytosol | 3.5.99.5 | mau:Micau_4936 or sufl:FIL70_14010 | -
rxn02084_c: Acetyl-CoA:aralkylamine N-acetyltransferase | Serotonin + Acetyl-CoA → N-Acetylserotonin + CoA + H+ | cytosol | 2.3.1.87 | pprf:DPRO_3122 | -
rxn11962_c: Hydorogen-peroxide:hydrogen-peroxide oxidoreductase | 2 3-Hydroxyanthranilate + 4 O2 → 2 O2- + Cinnavalininate + 2 H2O2 + 2 H+ | cytosol | 1.11.1.21, 1.11.1.6 | rsa:RSal33209_0845 | -
rxn34212_c: Arylformamidase | N-Formylkynurenine + H2O ⇌ L-Kynurenine + Formate + H+ | cytosol | 3.5.1.9 | pdc:CDIF630_02175 | -
rxn03362_c: Aryl-formylamine amidohydrolase | 5-Hydroxy-N-formylkynurenine + H2O ⇌ 5-Hydroxykynurenine + Formate + H+ | cytosol | 3.5.1.9 | pdc:CDIF630_02175 | -
rxn00729_c: N-Formylanthranilate amidohydrolase | Formylanthranilate + H2O ⇌ Formate + H+ + Anthranilate | cytosol | 3.5.1.9 | pdc:CDIF630_02175 | -
rxn33432_c: 5-Hydroxyindoleacetaldehyde:NAD+ oxidoreductase | 5-Hydroxyindoleacetaldehyde + H2O + NAD ⇌ 5-Hydroxyindoleacetate + NADH + 2 H+ | cytosol | 1.2.1.3 | cdf:CD630_22060 | -

Genes: lagg:B0E33_10030, fbt:D770_25305, vei:Veis_0353, cdf:CD630_28420, lrs:PX52LOC_04805, mau:Micau_4936, sufl:FIL70_14010, pprf:DPRO_3122, rsa:RSal33209_0845, pdc:CDIF630_02175, cdf:CD630_22060